Lactobacillus plantarum strain RI-012 (Tjmoutinho/Lactobacillus): One carbon pool by folate
Organism: Lactiplantibacillus plantarum
11 reactions and 7 genes.
The model file names no subsystems; reactions are grouped by the subsystem or pathway that their identifiers have in BiGG, VMH, KEGG or MetaCyc, so a group may be only a fragment of its pathway.

1. 5-methyltetrahydrofolate:NADP+ oxidoreductase (rxn00910_c), EC 1.5.1.20
   NADP + 5-Methyltetrahydrofolate ⇌ NADPH + H+ + 5-10-Methylenetetrahydrofolate  (cytosol)
   Genes: 1590_._359_._peg_._432

2. 5,10-methylenetetrahydrofolate:NADP+ oxidoreductase (rxn00907_c), EC 1.5.1.5
   NADP + 5-10-Methylenetetrahydrofolate ⇌ NADPH + 5-10-Methenyltetrahydrofolate  (cytosol)
   Genes: 1590_._359_._peg_._3155 and 1590_._359_._peg_._3155

3. 5,10-Methenyltetrahydrofolate 5-hydrolase(decyclizing) (rxn01211_c), EC 3.5.4.9
   H2O + 5-10-Methenyltetrahydrofolate ⇌ H+ + 10-Formyltetrahydrofolate  (cytosol)
   Genes: 1590_._359_._peg_._2247 or (1590_._359_._peg_._3155 and 1590_._359_._peg_._3155)

4. Formate:tetrahydrofolate ligase (ADP-forming) (rxn00690_c), EC 6.3.4.3
   ATP + Formate + Tetrahydrofolate ⇌ ADP + Phosphate + 10-Formyltetrahydrofolate  (cytosol)
   Genes: 1590_._359_._peg_._2247

5. rxn03005 (rxn03005_c), EC 2.1.2.2
   2 H+ + Tetrahydrofolate + N-Formyl-GAR ⇌ H2O + 5-10-Methenyltetrahydrofolate + GAR  (cytosol)
   Genes: 1590_._359_._peg_._1351

6. S-Aminomethyldihydrolipoylprotein:(6S)-tetrahydrofolate aminomethyltransferase (ammonia-forming) (rxn01652_c), EC 2.1.2.10
   H2O + 5-10-Methenyltetrahydrofolate ⇌ H+ + 5-Formyltetrahydrofolate  (cytosol)
   Genes: 1590_._359_._peg_._1351

7. 5-Formyltetrahydrofolate:L-glutamate N-formiminotransferase (rxn02283_c), EC 2.1.2.5
   L-Glutamate + 5-Formyltetrahydrofolate ⇌ H+ + Tetrahydrofolate + N-Formyl-L-glutamate  (cytosol)
   Genes: 1590_._359_._peg_._3171

8. 5,6,7,8-Tetrahydrofolate:NADP+ oxidoreductase (rxn00686_c), EC 1.5.1.3
   NADP + Tetrahydrofolate ⇌ NADPH + H+ + Dihydrofolate  (cytosol)
   Genes: 1590_._359_._peg_._2195

9. Dihydrofolate:NADP+ oxidoreductase (rxn01602_c), EC 1.5.1.3
   NADP + Dihydrofolate ⇌ NADPH + H+ + Folate  (cytosol)
   Genes: 1590_._359_._peg_._2195

10. 5-Formyltetrahydrofolate cyclo-ligase (ADP-forming) (rxn01653_c), EC 6.3.3.2
   ATP + 5-Formyltetrahydrofolate → ADP + Phosphate + 5-10-Methenyltetrahydrofolate  (cytosol)
   Genes: 1590_._359_._peg_._14

11. 5-methyltetrahydrofolate:NAD+ oxidoreductase (rxn04954_c), EC 1.5.1.20
   NAD + 5-Methyltetrahydrofolate ⇌ NADH + H+ + 5-10-Methylenetetrahydrofolate  (cytosol)
   Genes: 1590_._359_._peg_._432

Genes: 1590_._359_._peg_._432, 1590_._359_._peg_._3155, 1590_._359_._peg_._3171, 1590_._359_._peg_._2247, 1590_._359_._peg_._14, 1590_._359_._peg_._1351, 1590_._359_._peg_._2195